A KEGG organism pathway
Organism: Francisella philomiragia GA01-2801 (Prokaryotes > Bacteria > other Gammaproteobacteria > Francisella) (part 4 of 5)
Projected from a reference pathway through KEGG orthologs, so not all of it need apply to this organism.

Reaction sequence 65 (genes listed for only part of it)
2) Geranyl diphosphate + Isopentenyl diphosphate <=> trans,trans-Farnesyl diphosphate. Geranyl diphosphate + Isopentenyl diphosphate <=> Diphosphate + trans,trans-Farnesyl diphosphate (R02003, EC 2.5.1.10). Catalysed by farnesyl diphosphate synthase: LA02_823.
3) trans,trans-Farnesyl diphosphate + Isopentenyl diphosphate <=> Geranylgeranyl diphosphate. Reaction R02061. No gene is listed for this step.

Reaction sequence 66 (genes listed for only part of it)
1) L-Methionine <=> S-Adenosyl-L-methionine. Orthophosphate + Diphosphate + S-Adenosyl-L-methionine <=> ATP + L-Methionine + H2O (R00177, EC 2.5.1.6). Catalysed by S-adenosylmethionine synthetase: metK (LA02_703).
2) S-Adenosyl-L-methionine <=> S-Adenosyl-L-homocysteine. S-Adenosyl-L-methionine + DNA cytosine <=> S-Adenosyl-L-homocysteine + 5-Methylcytosine in DNA (R04858, EC 2.1.1.37). Catalysed by DNA (cytosine-5)-methyltransferase 1: hhaIM (LA02_2029).
3) S-Adenosyl-L-homocysteine <=> L-Homocysteine. Reaction R00192. No gene is listed for this step.
4) L-Serine + L-Homocysteine <=> L-Cystathionine. Reaction R01290. No gene is listed for this step.

Reaction sequence 67 (genes listed for only part of it)
1) GMP <=> Guanosine. Reaction R01227. No gene is listed for this step.
2) Guanosine <=> Guanine. Guanosine + Orthophosphate <=> Guanine + alpha-D-Ribose 1-phosphate (R02147, EC 2.4.2.1). Catalysed by purine-nucleoside phosphorylase: deoD (LA02_1771); purine-nucleoside/S-methyl-5'-thioadenosine phosphorylase / adenosine deaminase: LA02_1262.
3) Guanine <=> Xanthine. Guanine + H2O <=> Xanthine + Ammonia (R01676, EC 3.5.4.3). Catalysed by guanine deaminase: guaD (LA02_950).
4) Xanthine <=> Urate. Reaction R02103 or R02107. No gene is listed for this step.

Further reactions
3-Oxo-OPC8-CoA <=> OPC6-CoA. OPC6-CoA + Acetyl-CoA <=> CoA + 3-Oxo-OPC8-CoA (R07891, EC 2.3.1.16). Catalysed by acetyl-CoA acyltransferase: LA02_854.
3-Oxo-OPC6-CoA <=> OPC4-CoA. OPC4-CoA + Acetyl-CoA <=> CoA + 3-Oxo-OPC6-CoA (R07895, EC 2.3.1.16). Catalysed by acetyl-CoA acyltransferase: LA02_854.
3-Oxo-OPC4-CoA <=> (+)-7-Isojasmonic acid CoA. (+)-7-Isojasmonic acid CoA + Acetyl-CoA <=> CoA + 3-Oxo-OPC4-CoA (R07899, EC 2.3.1.16). Catalysed by acetyl-CoA acyltransferase: LA02_854.
2-Oxoglutarate <=> L-Glutamate. L-Glutamate + NADP+ + H2O <=> 2-Oxoglutarate + Ammonia + NADPH + H+ (R00248, EC 1.4.1.4). Catalysed by glutamate dehydrogenase (NADP+): gdh (LA02_766).
5'-Methylthioadenosine <=> 5-Methylthio-D-ribose. 5'-Methylthioadenosine + H2O <=> Adenine + 5-Methylthio-D-ribose (R01401, EC 3.2.2.9). Catalysed by adenosylhomocysteine/aminodeoxyfutalosine nucleosidase: mtnN (LA02_1973).
5'-Methylthioadenosine <=> S-Methyl-5-thio-D-ribose 1-phosphate. 5'-Methylthioadenosine + Orthophosphate <=> Adenine + S-Methyl-5-thio-D-ribose 1-phosphate (R01402, EC 2.4.2.28). Catalysed by purine-nucleoside/S-methyl-5'-thioadenosine phosphorylase / adenosine deaminase: LA02_1262.
5-Oxopentanoate <=> Glutarate. 5-Oxopentanoate + NAD+ + H2O <=> Glutarate + NADH + H+ (R02401, EC 1.2.1.20). Catalysed by succinate-semialdehyde dehydrogenase / glutarate-semialdehyde dehydrogenase: LA02_578.
L-2-Aminoadipate 6-semialdehyde <=> L-2-Aminoadipate (R13037). Catalysed by L-aminoadipate-semialdehyde dehydrogenase: LA02_1335.
2-Phosphoglycolate <=> Glycolate. 2-Phosphoglycolate + H2O <=> Glycolate + Orthophosphate (R01334, EC 3.1.3.18). Catalysed by phosphoglycolate phosphatase: LA02_1868.
Uridine <=> alpha-D-Ribose 1-phosphate. Uridine + Orthophosphate <=> Uracil + alpha-D-Ribose 1-phosphate (R01876, EC 2.4.2.3). Catalysed by uridine phosphorylase: udp (LA02_1788).
1-Deoxy-D-xylulose 5-phosphate + Iminoglycine + Thiocarboxy-[sulfur-carrier protein] <=> 2-[(2R,5Z)-2-Carboxy-4-methylthiazol-5(2H)-ylidene]ethyl phosphate. 1-Deoxy-D-xylulose 5-phosphate + Iminoglycine + Thiocarboxy-[sulfur-carrier protein] <=> 2-[(2R,5Z)-2-Carboxy-4-methylthiazol-5(2H)-ylidene]ethyl phosphate + Sulfur-carrier protein + 2 H2O (R10247, EC 2.8.1.10). Catalysed by thiazole synthase: LA02_1211.
Demethylmenaquinol <=> Menaquinol. Demethylmenaquinol + S-Adenosyl-L-methionine <=> Menaquinol + S-Adenosyl-L-homocysteine (R09736, EC 2.1.1.163). Catalysed by demethylmenaquinone methyltransferase / 2-methoxy-6-polyprenyl-1,4-benzoquinol methylase: LA02_2008.
UDP-glucose <=> UDP-glucuronate. UDP-glucose + H2O + 2 NAD+ <=> UDP-glucuronate + 2 NADH + 2 H+ (R00286, EC 1.1.1.22). Catalysed by UDPglucose 6-dehydrogenase: LA02_1163, LA02_885.
L-Homoserine <=> O-Succinyl-L-homoserine. Succinyl-CoA + L-Homoserine <=> CoA + O-Succinyl-L-homoserine (R01777, EC 2.3.1.46). Catalysed by homoserine O-succinyltransferase/O-acetyltransferase: LA02_1943.
3-Oxoadipyl-CoA <=> Succinyl-CoA. Succinyl-CoA + Acetyl-CoA <=> CoA + 3-Oxoadipyl-CoA (R00829, EC 2.3.1.16). Catalysed by acetyl-CoA acyltransferase: LA02_854.
Coproporphyrin III <=> Fe-coproporphyrin III. Fe-coproporphyrin III + 2 H+ <=> Coproporphyrin III + Fe2+ (R11329, EC 4.99.1.9). Catalysed by protoporphyrin/coproporphyrin ferrochelatase: hemH.
Glycine <=> Iminoglycine. Glycine + Oxygen <=> Iminoglycine + Hydrogen peroxide (R07463, EC 1.4.3.19). Catalysed by glycine oxidase: LA02_1209.
(Z)-But-2-ene-1,2,3-tricarboxylate <=> (2S,3R)-3-Hydroxybutane-1,2,3-tricarboxylate. (2S,3R)-3-Hydroxybutane-1,2,3-tricarboxylate <=> (Z)-But-2-ene-1,2,3-tricarboxylate + H2O (R04425, EC 4.2.1.99). Catalysed by aconitate hydratase A / 2-methylisocitrate dehydratase: acnA.
L-Leucine <=> 4-Methyl-2-oxopentanoate. L-Leucine + 2-Oxoglutarate <=> 4-Methyl-2-oxopentanoate + L-Glutamate (R01090, EC 2.6.1.42). Catalysed by branched-chain amino acid aminotransferase: ilvE.
Anthraniloyl-CoA <=> 2-Methylquinolin-4-ol. Anthraniloyl-CoA + 2 Malonyl-CoA <=> 2-Methylquinolin-4-ol + 3 CO2 + 3 CoA (R12049, EC 2.3.1.-). Catalysed by acyl carrier protein: acpP (LA02_1019), LA02_1158, LA02_743, LA02_744.
Indoleglycerol phosphate <=> Indole. Indoleglycerol phosphate <=> Indole + D-Glyceraldehyde 3-phosphate (R02340, EC 4.2.1.20). Catalysed by tryptophan synthase alpha chain: trpA; tryptophan synthase beta chain: trpB.
Acetate <=> Acetyl-CoA. ATP + Acetate + CoA <=> AMP + Diphosphate + Acetyl-CoA (R00235, EC 6.2.1.1). Catalysed by acetyl-CoA synthetase: acs (LA02_1612).
2-Oxo-3-hydroxy-4-phosphobutanoate <=> O-Phospho-4-hydroxy-L-threonine. O-Phospho-4-hydroxy-L-threonine + 2-Oxoglutarate <=> 2-Oxo-3-hydroxy-4-phosphobutanoate + L-Glutamate (R05085, EC 2.6.1.52). Catalysed by phosphoserine aminotransferase: LA02_1572.
L-Lysine <=> Cadaverine. L-Lysine <=> Cadaverine + CO2 (R00462, EC 4.1.1.18). Catalysed by lysine decarboxylase: cadA (LA02_1952).
Adenosine <=> Inosine. Adenosine + H2O <=> Inosine + Ammonia (R01560, EC 3.5.4.4). Catalysed by purine-nucleoside/S-methyl-5'-thioadenosine phosphorylase / adenosine deaminase: LA02_1262.
Inosine <=> Hypoxanthine. Inosine + Orthophosphate <=> Hypoxanthine + alpha-D-Ribose 1-phosphate (R01863, EC 2.4.2.1). Catalysed by purine-nucleoside phosphorylase: deoD; purine-nucleoside/S-methyl-5'-thioadenosine phosphorylase / adenosine deaminase: LA02_1262.
UDP-N-acetyl-alpha-D-glucosamine <=> UDP-2-acetamido-4-dehydro-2,6-dideoxyglucose. UDP-N-acetyl-alpha-D-glucosamine <=> UDP-2-acetamido-4-dehydro-2,6-dideoxyglucose + H2O (R10266, EC 4.2.1.135). Catalysed by UDP-N-acetylglucosamine 4,6-dehydratase: LA02_862.
(Gal)1 (GlcNAc)2 (S)1 <=> (Gal)1 (GlcNAc)1 (S)1. G13074 + H2O <=> G01391 + N-Acetyl-D-glucosamine (R07809, EC 3.2.1.52). Catalysed by hexosaminidase: LA02_1535.
(Gal)1 (GlcNAc)2 (S)2 <=> (Gal)1 (GlcNAc)1 (S)1. G13073 + H2O <=> G01391 + N-Acetyl-D-glucosamine 6-sulfate (R07810, EC 3.2.1.52). Catalysed by hexosaminidase: LA02_1535.
S-Adenosyl-L-homocysteine <=> S-Ribosyl-L-homocysteine. S-Adenosyl-L-homocysteine + H2O <=> S-Ribosyl-L-homocysteine + Adenine (R00194, EC 3.2.2.9). Catalysed by adenosylhomocysteine/aminodeoxyfutalosine nucleosidase: mtnN.
Ammonia <=> L-Glutamine. ATP + L-Glutamate + Ammonia <=> ADP + Orthophosphate + L-Glutamine (R00253, EC 6.3.1.2). Catalysed by glutamine synthetase: gLN1 (LA02_266).
(2R)-3-Sulfolactate <=> 3-Sulfopyruvate. (2R)-3-Sulfolactate + NAD+ <=> 3-Sulfopyruvate + NADH + H+ (R07136, EC 1.1.1.37). Catalysed by malate dehydrogenase: mdh.
L-Arginine <=> L-Ornithine + Urea. L-Arginine + H2O <=> L-Ornithine + Urea (R00551, EC 3.5.3.1). Catalysed by arginase: LA02_849.
L-Aspartate 4-semialdehyde <=> L-2,4-Diaminobutanoate. L-Glutamate + L-Aspartate 4-semialdehyde <=> 2-Oxoglutarate + L-2,4-Diaminobutanoate (R06977, EC 2.6.1.76). Catalysed by diaminobutyrate-2-oxoglutarate transaminase: LA02_327.
Sedoheptulose 7-phosphate <=> D-glycero-beta-D-manno-Heptose 7-phosphate (R05645, EC 5.3.1.28). Catalysed by D-sedoheptulose 7-phosphate isomerase: gmhA (LA02_551).
Acetoacetate <=> (R)-3-Hydroxybutanoate. (R)-3-Hydroxybutanoate + NAD+ <=> Acetoacetate + NADH + H+ (R01361, EC 1.1.1.30). Catalysed by 3-hydroxybutyrate dehydrogenase: LA02_1505.
Acetoacetate <=> Acetone. Acetoacetate <=> Acetone + CO2 (R01366, EC 4.1.1.4). Catalysed by acetoacetate decarboxylase: LA02_1504.
1-Dephospho-KDO2-lipid A <=> 1-PEtN-KDO2-lipid A. Phosphatidylethanolamine + 1-Dephospho-KDO2-lipid A <=> Diacylglycerol + 1-PEtN-KDO2-lipid A (R12202, EC 2.7.8.43). Catalysed by lipid A ethanolaminephosphotransferase: LA02_535.
6-Amino-6-deoxyfutalosine <=> Dehypoxanthine futalosine. 6-Amino-6-deoxyfutalosine + H2O <=> Dehypoxanthine futalosine + Adenine (R10668, EC 3.2.2.30). Catalysed by adenosylhomocysteine/aminodeoxyfutalosine nucleosidase: mtnN.
L-Serine <=> Pyruvate. L-Serine <=> Pyruvate + Ammonia (R00220, EC 4.3.1.17). Catalysed by L-serine dehydratase: LA02_1748.
8-Amino-7-(carboxyamino)nonanoate <=> Dethiobiotin. 8-Amino-7-(carboxyamino)nonanoate + ATP <=> Dethiobiotin + ADP + Orthophosphate (R12934, EC 6.3.3.3). Catalysed by dethiobiotin synthetase: bioD.
UDP-2-acetamido-3-amino-2,3-dideoxy-alpha-D-glucuronate <=> UDP-2,3-diacetamido-2,3-dideoxy-alpha-D-glucuronate. Acetyl-CoA + UDP-2-acetamido-3-amino-2,3-dideoxy-alpha-D-glucuronate <=> CoA + UDP-2,3-diacetamido-2,3-dideoxy-alpha-D-glucuronate (R10100, EC 2.3.1.201). Catalysed by UDP-2-acetamido-3-amino-2,3-dideoxy-glucuronate N-acetyltransferase: LA02_880.
1D-myo-Inositol 3-phosphate <=> myo-Inositol. 1D-myo-Inositol 3-phosphate + H2O <=> myo-Inositol + Orthophosphate (R01187, EC 3.1.3.25). Catalysed by myo-inositol-1(or 4)-monophosphatase: suhB (LA02_1013).
Sulfate <=> Adenylyl sulfate. ATP + Sulfate <=> Diphosphate + Adenylyl sulfate (R00529, EC 2.7.7.4). Catalysed by sulfate adenylyltransferase subunit 1: cysN (LA02_906); sulfate adenylyltransferase subunit 2: cysD (LA02_904).
Adenylyl sulfate <=> 3'-Phosphoadenylyl sulfate. ATP + Adenylyl sulfate <=> ADP + 3'-Phosphoadenylyl sulfate (R00509, EC 2.7.1.25). Catalysed by adenylylsulfate kinase: cysC (LA02_908).
1-Acyl-sn-glycerol 3-phosphate <=> Phosphatidate. Phosphatidate + CoA <=> 1-Acyl-sn-glycerol 3-phosphate + Acyl-CoA (R02241, EC 2.3.1.51). Catalysed by 1-acyl-sn-glycerol-3-phosphate acyltransferase: LA02_403, LA02_404.
Sedoheptulose 7-phosphate <=> D-glycero-alpha-D-manno-Heptose 7-phosphate (R09769, EC 5.3.1.28). Catalysed by D-sedoheptulose 7-phosphate isomerase: gmhA.
1,6-Anhydro-N-acetyl-beta-muramate <=> N-Acetylmuramic acid 6-phosphate. ATP + 1,6-Anhydro-N-acetyl-beta-muramate + H2O <=> ADP + N-Acetylmuramic acid 6-phosphate (R12755, EC 2.7.1.170). Catalysed by anhydro-N-acetylmuramic acid kinase: LA02_1033.
Fe-coproporphyrin III <=> Heme. Fe-coproporphyrin III + 2 S-Adenosyl-L-methionine <=> Heme + 2 CO2 + 2 5'-Deoxyadenosine + 2 L-Methionine (R12002, EC 1.3.98.6). Catalysed by AdoMet-dependent heme synthase: LA02_1355.
L-Arogenate <=> L-Phenylalanine. L-Arogenate <=> L-Phenylalanine + H2O + CO2 (R00691, EC 4.2.1.51, 4.2.1.91). Catalysed by cyclohexadienyl dehydratase: LA02_249; prephenate dehydratase: pheA.
Betaine <=> N,N-Dimethylglycine. Betaine + L-Homocysteine <=> N,N-Dimethylglycine + L-Methionine (R02821, EC 2.1.1.5). Catalysed by betaine-homocysteine S-methyltransferase: LA02_579.
Hexadecanoic acid <=> Palmitoyl-CoA. ATP + Hexadecanoic acid + CoA <=> AMP + Palmitoyl-CoA + Diphosphate (R01280, EC 6.2.1.3). Catalysed by long-chain-fatty-acid---CoA ligase: LA02_1090, LA02_857.
Ubiquinone + NADH + H+ => Ubiquinol + NAD+. Ubiquinone + NADH + H+ + 4 H+ <=> Ubiquinol + NAD+ + 4 H+ (R11945, EC 7.1.1.2). Catalysed by NADH-quinone oxidoreductase subunit A: LA02_324; NADH-quinone oxidoreductase subunit B: LA02_323; NADH-quinone oxidoreductase subunit C: nuoC (LA02_322); NADH-quinone oxidoreductase subunit D: nuoD (LA02_321); NADH-quinone oxidoreductase subunit E: nuoE (LA02_320); NADH-quinone oxidoreductase subunit F: nuoF (LA02_319); NADH-quinone oxidoreductase subunit G: nuoG (LA02_318); NADH-quinone oxidoreductase subunit H: LA02_317; NADH-quinone oxidoreductase subunit I: LA02_316; NADH-quinone oxidoreductase subunit J: LA02_315; NADH-quinone oxidoreductase subunit K: LA02_314; NADH-quinone oxidoreductase subunit L: LA02_313; NADH-quinone oxidoreductase subunit M: LA02_312; NADH-quinone oxidoreductase subunit N: LA02_311.
D-Ribose 5-phosphate <=> 5-Phospho-alpha-D-ribose 1-diphosphate. ATP + D-Ribose 5-phosphate <=> AMP + 5-Phospho-alpha-D-ribose 1-diphosphate (R01049, EC 2.7.6.1). Catalysed by ribose-phosphate pyrophosphokinase: prs (LA02_1661).
D-Ribose 5-phosphate + D-Glyceraldehyde 3-phosphate + L-Glutamine <=> Pyridoxal phosphate. D-Ribose 5-phosphate + D-Glyceraldehyde 3-phosphate + L-Glutamine <=> Pyridoxal phosphate + L-Glutamate + 3 H2O + Orthophosphate (R10089, EC 4.3.3.6). Catalysed by pyridoxal 5'-phosphate synthase pdxS subunit: LA02_1850; pyridoxal 5'-phosphate synthase pdxT subunit: pdxT (LA02_1849).
2-Oxoadipate <=> Glutaryl-CoA. 2-Oxoadipate + CoA + NAD+ <=> Glutaryl-CoA + CO2 + NADH + H+ (R01933, EC 1.2.1.-). Catalysed by dihydrolipoyl dehydrogenase: lpdA; 2-oxoglutarate dehydrogenase E2 component (dihydrolipoamide succinyltransferase): sucB.
Cadaverine <=> N-Hydroxycadaverine. Cadaverine + FADH2 + Oxygen <=> N-Hydroxycadaverine + FAD + H2O (R13598, EC 1.14.13.-). Catalysed by putrescine/cadaverine/1,3-diaminopropane N-hydroxylase: LA02_330.
Malonyl-[acyl-carrier protein] + Hexadecanoyl-[acp] <=> 3-Oxostearoyl-[acp]. Hexadecanoyl-[acp] + Malonyl-[acyl-carrier protein] <=> 3-Oxostearoyl-[acp] + Acyl-carrier protein + CO2 (R07762, EC 2.3.1.179, 2.3.1.41). Catalysed by 3-oxoacyl-[acyl-carrier-protein] synthase I: LA02_747; 3-oxoacyl-[acyl-carrier-protein] synthase II: fabF, LA02_750.
3-Oxostearoyl-[acp] <=> (3R)-3-Hydroxyoctadecanoyl-[acyl-carrier protein]. 3-Oxostearoyl-[acp] + NADPH + H+ <=> (3R)-3-Hydroxyoctadecanoyl-[acyl-carrier protein] + NADP+ (R07763, EC 1.1.1.100). Catalysed by 3-oxoacyl-[acyl-carrier protein] reductase: fabG, LA02_749.
(3R)-3-Hydroxyoctadecanoyl-[acyl-carrier protein] <=> (2E)-Octadecenoyl-[acp]. (3R)-3-Hydroxyoctadecanoyl-[acyl-carrier protein] <=> (2E)-Octadecenoyl-[acp] + H2O (R07764, EC 2.3.1.-, 4.2.1.-). Catalysed by 3-hydroxyacyl-[acyl-carrier-protein] dehydratase: LA02_740, fabZ.
(2E)-Octadecenoyl-[acp] <=> Octadecanoyl-[acyl-carrier protein]. (2E)-Octadecenoyl-[acp] + NADH + H+ <=> Octadecanoyl-[acyl-carrier protein] + NAD+ (R07765, EC 1.3.1.9). Catalysed by enoyl-[acyl-carrier protein] reductase I: fabI.
Octanoic acid <=> [Lipoyl-carrier protein E2]-N6-octanoyl-L-lysine. ATP + Octanoic acid + Lipoyl-carrier protein E2 <=> [Lipoyl-carrier protein E2]-N6-octanoyl-L-lysine + AMP + Diphosphate (R12429, EC 6.3.1.20). Catalysed by lipoate---protein ligase: LA02_1646.
Retinol <=> Retinal. Retinol + NAD+ <=> Retinal + NADH + H+ (R02124, EC 1.1.1.1). Catalysed by S-(hydroxymethyl)glutathione dehydrogenase / alcohol dehydrogenase: LA02_33.
Retinal <=> beta-Carotene. beta-Carotene + Oxygen <=> 2 Retinal (R00032, EC 1.13.11.63). Catalysed by beta-carotene 15,15'-dioxygenase: LA02_1759.
CoA <=> Acyl-carrier protein. CoA + Apo-[acyl-carrier protein] <=> Adenosine 3',5'-bisphosphate + Acyl-carrier protein (R01625, EC 2.7.8.-). Catalysed by 4'-phosphopantetheinyl transferase: LA02_350.
Propanoyl-CoA <=> Propanoyl phosphate. Propanoyl-CoA + Orthophosphate <=> Propanoyl phosphate + CoA (R00921, EC 2.3.1.8). Catalysed by phosphate acetyltransferase: pta.
Propanoyl-CoA <=> 2-Methylacetoacetyl-CoA. Propanoyl-CoA + Acetyl-CoA <=> CoA + 2-Methylacetoacetyl-CoA (R00927, EC 2.3.1.16). Catalysed by acetyl-CoA acyltransferase: LA02_854.
L-Glutamate <=> L-Glutamine. L-Glutamine + H2O <=> L-Glutamate + Ammonia (R00256, EC 3.5.1.2, 6.3.5.5). Catalysed by glutaminase: glsA (LA02_629); carbamoyl-phosphate synthase large subunit: carB; carbamoyl-phosphate synthase small subunit: carA.
2-Oxoglutaramate <=> 2-Oxoglutarate. 2-Oxoglutaramate + H2O <=> 2-Oxoglutarate + Ammonia (R00269, EC 3.5.1.3). Catalysed by omega-amidase: LA02_961.
L-Glutamate <=> D-Glutamate (R00260, EC 5.1.1.3). Catalysed by glutamate racemase: murI (LA02_1207).
L-Glutamate <=> (S)-1-Pyrroline-5-carboxylate. (S)-1-Pyrroline-5-carboxylate + NAD+ + 2 H2O <=> L-Glutamate + NADH + H+ (R00707, EC 1.2.1.88). Catalysed by RHH-type transcriptional regulator, proline utilization regulon repressor / proline dehydrogenase / delta 1-pyrroline-5-carboxylate dehydrogenase: LA02_1294.
(4R)-4-Hydroxy-2-oxoglutarate <=> L-erythro-4-Hydroxyglutamate. L-erythro-4-Hydroxyglutamate + 2-Oxoglutarate <=> (4R)-4-Hydroxy-2-oxoglutarate + L-Glutamate (R05052, EC 2.6.1.1). Catalysed by aspartate aminotransferase: LA02_1279, LA02_32, LA02_381.
L-erythro-4-Hydroxyglutamate <=> L-1-Pyrroline-3-hydroxy-5-carboxylate. L-1-Pyrroline-3-hydroxy-5-carboxylate + NAD+ + 2 H2O <=> L-erythro-4-Hydroxyglutamate + NADH + H+ (R04444, EC 1.2.1.88). Catalysed by RHH-type transcriptional regulator, proline utilization regulon repressor / proline dehydrogenase / delta 1-pyrroline-5-carboxylate dehydrogenase: LA02_1294.
L-erythro-4-Hydroxyglutamate <=> L-1-Pyrroline-3-hydroxy-5-carboxylate. L-1-Pyrroline-3-hydroxy-5-carboxylate + NADP+ + 2 H2O <=> L-erythro-4-Hydroxyglutamate + NADPH + H+ (R04445, EC 1.2.1.88). Catalysed by RHH-type transcriptional regulator, proline utilization regulon repressor / proline dehydrogenase / delta 1-pyrroline-5-carboxylate dehydrogenase: LA02_1294.
L-erythro-4-Hydroxyglutamate <=> L-4-Hydroxyglutamate semialdehyde. L-erythro-4-Hydroxyglutamate + NADH + H+ <=> L-4-Hydroxyglutamate semialdehyde + NAD+ + H2O (R05051, EC 1.2.1.88). Catalysed by RHH-type transcriptional regulator, proline utilization regulon repressor / proline dehydrogenase / delta 1-pyrroline-5-carboxylate dehydrogenase: LA02_1294.
Pyridoxine <=> Pyridoxine phosphate. ATP + Pyridoxine <=> ADP + Pyridoxine phosphate (R01909, EC 2.7.1.35). Catalysed by pyridoxine kinase: LA02_242.
Glycine <=> L-2-Amino-3-oxobutanoic acid. Acetyl-CoA + Glycine <=> CoA + L-2-Amino-3-oxobutanoic acid (R00371, EC 2.3.1.29). Catalysed by glycine C-acetyltransferase: kbl (LA02_1825).
L-Threonine <=> L-2-Amino-3-oxobutanoic acid. L-Threonine + NAD+ <=> L-2-Amino-3-oxobutanoic acid + NADH + H+ (R01465, EC 1.1.1.103). Catalysed by threonine 3-dehydrogenase: tdh (LA02_1826).
Pyruvate <=> (S)-Lactate. (S)-Lactate + 2 Ferricytochrome c <=> Pyruvate + 2 Ferrocytochrome c + 2 H+ (R00196, EC 1.1.2.3). Catalysed by L-lactate dehydrogenase (cytochrome): LA02_222.
Acetate <=> Acetyl adenylate. ATP + Acetate <=> Diphosphate + Acetyl adenylate (R00316, EC 6.2.1.1). Catalysed by acetyl-CoA synthetase: acs.
Acetyl adenylate <=> Acetyl-CoA. Acetyl adenylate + CoA <=> AMP + Acetyl-CoA (R00236, EC 6.2.1.1). Catalysed by acetyl-CoA synthetase: acs.
Pyruvate <=> Acetyl-CoA. Pyruvate + CoA + NAD+ <=> Acetyl-CoA + CO2 + NADH + H+ (R00209, EC 1.2.1.104). Catalysed by pyruvate dehydrogenase E1 component: aceE (LA02_804); dihydrolipoyl dehydrogenase: lpdA; pyruvate dehydrogenase E2 component (dihydrolipoyllysine-residue acetyltransferase): aceF (LA02_805).
Pyruvate <=> (R)-Lactate. (R)-Lactate + Acceptor <=> Pyruvate + Reduced acceptor (R00297, EC 1.1.99.6). Catalysed by D-lactate dehydrogenase: LA02_1282, LA02_1642.
L-Cysteate <=> 3-Sulfopyruvate. L-Cysteate + 2-Oxoglutarate <=> 3-Sulfopyruvate + L-Glutamate (R02433, EC 2.6.1.1). Catalysed by aspartate aminotransferase: LA02_1279, LA02_32, LA02_381.
D-Alanine <=> D-Alanyl-D-alanine. ATP + 2 D-Alanine <=> ADP + Orthophosphate + D-Alanyl-D-alanine (R01150, EC 6.3.2.4). Catalysed by D-alanine-D-alanine ligase: LA02_618.
Pyruvate <=> Mercaptopyruvate. Mercaptopyruvate + Thioredoxin <=> Hydrogen sulfide + Pyruvate + Thioredoxin disulfide (R03105, EC 2.8.1.2). Catalysed by thiosulfate/3-mercaptopyruvate sulfurtransferase: LA02_571.
3-Sulfinylpyruvate <=> 3-Sulfino-L-alanine. 3-Sulfino-L-alanine + 2-Oxoglutarate <=> 3-Sulfinylpyruvate + L-Glutamate (R02619, EC 2.6.1.1). Catalysed by aspartate aminotransferase: LA02_1279, LA02_32, LA02_381.
3-Sulfino-L-alanine <=> Sulfur dioxide. 3-Sulfino-L-alanine <=> L-Alanine + Sulfur dioxide (R00863, EC 4.1.1.12). Catalysed by aspartate 4-decarboxylase: aspD (LA02_93).
L-Cysteine + [Enzyme]-cysteine <=> [Enzyme]-S-sulfanylcysteine. [Enzyme]-cysteine + L-Cysteine <=> [Enzyme]-S-sulfanylcysteine + L-Alanine (R07460, EC 2.8.1.7). Catalysed by cysteine desulfurase: LA02_1114.
3-Sulfino-L-alanine <=> Hypotaurine. 3-Sulfino-L-alanine <=> Hypotaurine + CO2 (R02466, EC 4.1.1.15). Catalysed by glutamate decarboxylase: LA02_349.
Taurine <=> L-Cysteate. L-Cysteate <=> Taurine + CO2 (R01682, EC 4.1.1.15). Catalysed by glutamate decarboxylase: LA02_349.
Mercaptopyruvate <=> L-Cysteine. L-Cysteine + 2-Oxoglutarate <=> Mercaptopyruvate + Glutamate (R00896, EC 2.6.1.1). Catalysed by aspartate aminotransferase: LA02_1279, LA02_32, LA02_381.
Phosphoenolpyruvate <=> Pyruvate. Nucleoside triphosphate + Pyruvate <=> NDP + Phosphoenolpyruvate (R02320, EC 2.7.1.40). Catalysed by pyruvate kinase: pyk.
Oxaloacetate <=> L-Aspartate. L-Aspartate + H2O + Oxygen <=> Oxaloacetate + Ammonia + Hydrogen peroxide (R00357, EC 1.4.3.16). Catalysed by L-aspartate oxidase: nadB.
2-Oxoglutarate <=> Succinyl-CoA. 2-Oxoglutarate + CoA + NAD+ <=> Succinyl-CoA + CO2 + NADH + H+ (R08549, EC 1.2.1.105). Catalysed by 2-oxoglutarate dehydrogenase E1 component: sucA; dihydrolipoyl dehydrogenase: lpdA; 2-oxoglutarate dehydrogenase E2 component (dihydrolipoamide succinyltransferase): sucB.
D-Glutamate <=> D-Glutamine. D-Glutamine + H2O <=> D-Glutamate + Ammonia (R01579, EC 3.5.1.2). Catalysed by glutaminase: glsA.
L-Phenylalanine <=> 2-Phenylacetamide. L-Phenylalanine + Oxygen <=> 2-Phenylacetamide + CO2 (R00698, EC 1.11.1.21). Catalysed by catalase-peroxidase: katG (LA02_1814).
4-Coumaryl alcohol <=> p-Hydroxyphenyl lignin (R04007, EC 1.11.1.21). Catalysed by catalase-peroxidase: katG.
Coniferyl alcohol <=> Guaiacyl lignin (R02596, EC 1.11.1.21). Catalysed by catalase-peroxidase: katG.
Sinapyl alcohol <=> Syringyl lignin (R03919, EC 1.11.1.21). Catalysed by catalase-peroxidase: katG.
Itaconate <=> Itaconyl-CoA. ATP + Itaconate + CoA <=> ADP + Orthophosphate + Itaconyl-CoA (R02404, EC 6.2.1.5). Catalysed by succinyl-CoA synthetase alpha subunit: sucD; succinyl-CoA synthetase beta subunit: sucC.
GTP <=> Guanosine 3'-diphosphate 5'-triphosphate. ATP + GTP <=> AMP + Guanosine 3'-diphosphate 5'-triphosphate (R00429, EC 2.7.6.5). Catalysed by GTP pyrophosphokinase: LA02_780; GTP diphosphokinase / guanosine-3',5'-bis(diphosphate) 3'-diphosphatase: LA02_1181.
Guanosine 3'-diphosphate 5'-triphosphate <=> Guanosine 3',5'-bis(diphosphate). Guanosine 3'-diphosphate 5'-triphosphate + H2O <=> Guanosine 3',5'-bis(diphosphate) + Orthophosphate (R03409, EC 3.6.1.11, 3.6.1.40). Catalysed by exopolyphosphatase / guanosine-5'-triphosphate,3'-diphosphate pyrophosphatase: LA02_929.
Guanosine 3',5'-bis(diphosphate) <=> GDP. Guanosine 3',5'-bis(diphosphate) + H2O <=> GDP + Diphosphate (R00336, EC 3.1.7.2). Catalysed by GTP diphosphokinase / guanosine-3',5'-bis(diphosphate) 3'-diphosphatase: LA02_1181.
GDP <=> GTP. GTP + Pyruvate <=> GDP + Phosphoenolpyruvate (R00430, EC 2.7.1.40). Catalysed by pyruvate kinase: pyk.
Guanine <=> GMP. GMP + Diphosphate <=> Guanine + 5-Phospho-alpha-D-ribose 1-diphosphate (R01229, EC 2.4.2.8). Catalysed by hypoxanthine phosphoribosyltransferase: hpt (LA02_260).
Xanthine <=> Xanthosine 5'-phosphate. Xanthosine 5'-phosphate + Diphosphate <=> Xanthine + 5-Phospho-alpha-D-ribose 1-diphosphate (R02142, EC 2.4.2.8). Catalysed by hypoxanthine phosphoribosyltransferase: hpt.
Xanthosine <=> Xanthine. Xanthosine + Orthophosphate <=> Xanthine + alpha-D-Ribose 1-phosphate (R02297, EC 2.4.2.1). Catalysed by purine-nucleoside phosphorylase: deoD.
dGTP <=> dGMP. dGTP + H2O <=> dGMP + Diphosphate (R01855, EC 3.6.1.-). Catalysed by XTP/dITP diphosphohydrolase: rdgB (LA02_825).
dGTP <=> Deoxyguanosine. dGTP + H2O <=> Deoxyguanosine + Triphosphate (R01856, EC 3.1.5.1). Catalysed by dGTPase: dgt (LA02_1816).
Deoxyguanosine <=> Guanine. Deoxyguanosine + Orthophosphate <=> Guanine + 2-Deoxy-D-ribose 1-phosphate (R01969, EC 2.4.2.1). Catalysed by purine-nucleoside phosphorylase: deoD.
Dihydrofolate <=> Folate. Dihydrofolate + NAD+ <=> Folate + NADH + H+ (R02235, EC 1.5.1.3). Catalysed by dihydrofolate reductase: dfrA.
Folate <=> Tetrahydrofolate. Tetrahydrofolate + 2 NAD+ <=> Folate + 2 NADH + 2 H+ (R00937, EC 1.5.1.3). Catalysed by dihydrofolate reductase: dfrA.
Tetrahydrofolate <=> 10-Formyltetrahydrofolate. 10-Formyltetrahydrofolate + H2O <=> Formate + Tetrahydrofolate (R00944, EC 3.5.1.10). Catalysed by formyltetrahydrofolate deformylase: purU (LA02_1822).
Folinic acid <=> 5,10-Methenyltetrahydrofolate. ATP + Folinic acid + H+ <=> ADP + Orthophosphate + 5,10-Methenyltetrahydrofolate (R02301, EC 6.3.3.2). Catalysed by 5-formyltetrahydrofolate cyclo-ligase: LA02_1120.
Tetrahydrofolate <=> 10-Formyltetrahydrofolate. L-Methionyl-tRNA + 10-Formyltetrahydrofolate <=> Tetrahydrofolate + N-Formylmethionyl-tRNA (R03940, EC 2.1.2.9). Catalysed by methionyl-tRNA formyltransferase: fmt (LA02_1512).
Tetrahydrofolate <=> 5,10-Methenyltetrahydrofolate. 5'-Phosphoribosylglycinamide + 5,10-Methenyltetrahydrofolate + H2O <=> 5'-Phosphoribosyl-N-formylglycinamide + Tetrahydrofolate (R04326, EC 2.1.2.2). Catalysed by phosphoribosylglycinamide formyltransferase 1: purN.
Folate <=> Tetrahydrofolate. Tetrahydrofolate + 2 NADP+ <=> Folate + 2 NADPH + 2 H+ (R00940, EC 1.5.1.3). Catalysed by dihydrofolate reductase: dfrA.
Dihydrofolate <=> Folate. Dihydrofolate + NADP+ <=> Folate + NADPH + H+ (R02236, EC 1.5.1.3). Catalysed by dihydrofolate reductase: dfrA.
L-Methionine <=> Methanethiol. O-Acetyl-L-homoserine + Methanethiol <=> L-Methionine + Acetate (R00651, EC 2.5.1.49). Catalysed by O-acetylhomoserine (thiol)-lyase: LA02_1944.
Thiosulfate <=> Sulfite. Thiosulfate + Cyanide ion <=> Sulfite + Thiocyanate (R01931, EC 2.8.1.1). Catalysed by thiosulfate/3-mercaptopyruvate sulfurtransferase: LA02_571.
P1,P4-Bis(5'-adenosyl)tetraphosphate <=> ADP. P1,P4-Bis(5'-adenosyl)tetraphosphate + H2O <=> 2 ADP (R00125, EC 3.6.1.41). Catalysed by bis(5'-nucleosyl)-tetraphosphatase (symmetrical): apaH (LA02_1888).
Adenosine <=> Adenine. Adenosine + Orthophosphate <=> Adenine + alpha-D-Ribose 1-phosphate (R01561, EC 2.4.2.1). Catalysed by purine-nucleoside phosphorylase: deoD; purine-nucleoside/S-methyl-5'-thioadenosine phosphorylase / adenosine deaminase: LA02_1262.
AMP <=> Adenine. AMP + Diphosphate <=> Adenine + 5-Phospho-alpha-D-ribose 1-diphosphate (R00190, EC 2.4.2.7). Catalysed by adenine phosphoribosyltransferase: apt (LA02_276).
dATP <=> dADP. dATP + Pyruvate <=> dADP + Phosphoenolpyruvate (R01138, EC 2.7.1.40). Catalysed by pyruvate kinase: pyk.
dADP <=> dAMP. ATP + dAMP <=> ADP + dADP (R01547, EC 2.7.4.3). Catalysed by adenylate kinase: LA02_1283.
Deoxyadenosine <=> Adenine. Deoxyadenosine + Orthophosphate <=> Adenine + 2-Deoxy-D-ribose 1-phosphate (R02557, EC 2.4.2.1). Catalysed by purine-nucleoside phosphorylase: deoD.
S-Sulfanylglutathione <=> Sulfite. S-Sulfanylglutathione + Oxygen + H2O <=> Glutathione + Sulfite (R08678, EC 1.13.11.18). Catalysed by sulfur dioxygenase: LA02_955.
1-(5'-Phosphoribosyl)-5-amino-4-imidazolecarboxamide <=> 5-Amino-4-imidazolecarboxyamide. 1-(5'-Phosphoribosyl)-5-amino-4-imidazolecarboxamide + Diphosphate <=> 5-Amino-4-imidazolecarboxyamide + 5-Phospho-alpha-D-ribose 1-diphosphate (R04378, EC 2.4.2.7). Catalysed by adenine phosphoribosyltransferase: apt.
Hypoxanthine <=> Deoxyinosine. Deoxyinosine + Orthophosphate <=> Hypoxanthine + 2-Deoxy-D-ribose 1-phosphate (R02748, EC 2.4.2.1). Catalysed by purine-nucleoside phosphorylase: deoD.
IMP <=> Hypoxanthine. IMP + Diphosphate <=> Hypoxanthine + 5-Phospho-alpha-D-ribose 1-diphosphate (R01132, EC 2.4.2.8). Catalysed by hypoxanthine phosphoribosyltransferase: hpt.
Dimethylallyl diphosphate <=> tRNA containing 6-isopentenyladenosine. Dimethylallyl diphosphate + tRNA adenine <=> Diphosphate + tRNA containing 6-isopentenyladenosine (R01122, EC 2.5.1.75). Catalysed by tRNA dimethylallyltransferase: miaA (LA02_1702).
D-Fructose <=> D-Fructose 6-phosphate. ATP + D-Fructose <=> ADP + D-Fructose 6-phosphate (R00760, EC 2.7.1.4). Catalysed by fructokinase: LA02_1795.
D-Fructose 1-phosphate <=> Glycerone phosphate. D-Fructose 1-phosphate <=> Glycerone phosphate + D-Glyceraldehyde (R02568, EC 4.1.2.13). Catalysed by fructose-bisphosphate aldolase, class II: fba.
alpha-D-Glucose <=> beta-D-Glucose (R01602, EC 5.1.3.3). Catalysed by aldose 1-epimerase: LA02_1300.
beta-D-Glucose <=> beta-D-Glucose 6-phosphate. ATP + beta-D-Glucose <=> ADP + beta-D-Glucose 6-phosphate (R01600, EC 2.7.1.2). Catalysed by glucokinase: glk; glucokinase: LA02_1502, LA02_1833, LA02_1834.
Cytidine <=> Uridine. Cytidine + H2O <=> Uridine + Ammonia (R01878, EC 3.5.4.5). Catalysed by cytidine deaminase: cdd (LA02_1789).
CMP <=> Cytidine. ATP + Cytidine <=> ADP + CMP (R00513, EC 2.7.1.48). Catalysed by uridine kinase: udk (LA02_1839).
CMP <=> Cytidine. UTP + Cytidine <=> UDP + CMP (R00516). Catalysed by uridine kinase: udk.
CMP <=> Cytidine. GTP + Cytidine <=> GDP + CMP (R00517, EC 2.7.1.48). Catalysed by uridine kinase: udk.
CMP <=> Cytidine. dATP + Cytidine <=> dADP + CMP (R01548). Catalysed by uridine kinase: udk.
CMP <=> Cytidine. dGTP + Cytidine <=> dGDP + CMP (R02091). Catalysed by uridine kinase: udk.
CMP <=> Cytidine. dCTP + Cytidine <=> dCDP + CMP (R02371). Catalysed by uridine kinase: udk.
CMP <=> Cytidine. dUTP + Cytidine <=> dUDP + CMP (R02372). Catalysed by uridine kinase: udk.
CDP <=> CMP. ATP + CMP <=> ADP + CDP (R00512, EC 2.7.4.25). Catalysed by CMP/dCMP kinase: cmk (LA02_1574).
dCTP <=> dUTP. dCTP + H2O <=> dUTP + Ammonia (R02325, EC 3.5.4.13). Catalysed by dCTP deaminase: dcd (LA02_1441).
dUDP <=> dUMP. ATP + dUMP <=> ADP + dUDP (R02098, EC 2.7.4.9). Catalysed by dTMP kinase: tmk.
L-Serine <=> Dehydroalanine. L-Serine <=> Dehydroalanine + H2O (R00590, EC 4.3.1.17). Catalysed by L-serine dehydratase: LA02_1748.
L-Serine <=> 5,10-Methylenetetrahydromethanopterin. L-Serine + 5,6,7,8-Tetrahydromethanopterin <=> 5,10-Methylenetetrahydromethanopterin + Glycine + H2O (R09099, EC 2.1.2.1). Catalysed by glycine hydroxymethyltransferase: LA02_1103.
Chitin <=> N-Acetyl-D-glucosamine. Chitin + H2O <=> N-Acetyl-D-glucosamine + Chitin (R01206, EC 3.2.1.14). Catalysed by chitinase: LA02_1819, LA02_1821, LA02_1824, LA02_399, LA02_799.

The pathway described above: Metabolic pathways - Francisella philomiragia GA01-2801
KEGG pathway fpj01100
